A KEGG organism pathway
Organism: Aerococcus tenax (Prokaryotes > Bacteria > Bacilli > Aerococcus)
Projected from a reference pathway through KEGG orthologs, so not all of it need apply to this organism.

## Reaction sequence 1
Step 1: beta-D-Glucose 6-phosphate => D-Glucono-1,5-lactone 6-phosphate. beta-D-Glucose 6-phosphate + NADP+ <=> D-Glucono-1,5-lactone 6-phosphate + NADPH + H+ (R02736, EC 1.1.1.363, 1.1.1.49). Catalysed by glucose-6-phosphate 1-dehydrogenase: zwf (DBT50_008645). Alternatively: beta-D-Glucose 6-phosphate + NAD+ <=> D-Glucono-1,5-lactone 6-phosphate + NADH + H+ (R10907, EC 1.1.1.363). Catalysed by glucose-6-phosphate 1-dehydrogenase: zwf.
Step 2: D-Glucono-1,5-lactone 6-phosphate => 6-Phospho-D-gluconate. D-Glucono-1,5-lactone 6-phosphate + H2O <=> 6-Phospho-D-gluconate (R02035, EC 3.1.1.31). Catalysed by 6-phosphogluconolactonase: DBT50_003020.
Step 3: 6-Phospho-D-gluconate => D-Ribulose 5-phosphate. 6-Phospho-D-gluconate + NADP+ <=> D-Ribulose 5-phosphate + CO2 + NADPH + H+ (R01528, EC 1.1.1.44). Catalysed by 6-phosphogluconate dehydrogenase: gndA (DBT50_009195). Alternatively: 6-Phospho-D-gluconate + NAD+ <=> D-Ribulose 5-phosphate + CO2 + NADH + H+ (R10221, EC 1.1.1.343). Catalysed by 6-phosphogluconate dehydrogenase: gndA.
Step 4: D-Ribulose 5-phosphate <=> D-Xylulose 5-phosphate (R01529, EC 5.1.3.1). Catalysed by ribulose-phosphate 3-epimerase: rpe (DBT50_008455).
Step 5: From the product of step 3: D-Ribulose 5-phosphate <=> D-Ribose 5-phosphate. D-Ribose 5-phosphate <=> D-Ribulose 5-phosphate (R01056, EC 5.3.1.6). Catalysed by ribose 5-phosphate isomerase A: rpiA (DBT50_0002360).
Step 6: D-Ribose 5-phosphate + D-Xylulose 5-phosphate <=> Sedoheptulose 7-phosphate + D-Glyceraldehyde 3-phosphate. Sedoheptulose 7-phosphate + D-Glyceraldehyde 3-phosphate <=> D-Ribose 5-phosphate + D-Xylulose 5-phosphate (R01641, EC 2.2.1.1). Catalysed by transketolase: tkt (DBT50_0002350).
Step 7: Sedoheptulose 7-phosphate + D-Glyceraldehyde 3-phosphate <=> D-Erythrose 4-phosphate + D-Fructose 6-phosphate (R08575, EC 2.2.1.2). Catalysed by transaldolase: fsa (DBT50_0002345).
Step 8: D-Erythrose 4-phosphate + D-Xylulose 5-phosphate <=> D-Fructose 6-phosphate + D-Glyceraldehyde 3-phosphate. D-Fructose 6-phosphate + D-Glyceraldehyde 3-phosphate <=> D-Erythrose 4-phosphate + D-Xylulose 5-phosphate (R01067, EC 2.2.1.1). Catalysed by transketolase: tkt.
Step 9: D-Fructose 6-phosphate <=> alpha-D-Glucose 6-phosphate. alpha-D-Glucose 6-phosphate <=> D-Fructose 6-phosphate (R13199, EC 5.3.1.9). Catalysed by glucose-6-phosphate isomerase: DBT50_009580.
Step 10: alpha-D-Glucose 6-phosphate <=> beta-D-Glucose 6-phosphate (R02739, EC 5.3.1.9). Catalysed by glucose-6-phosphate isomerase: DBT50_009580.

## Reaction sequence 2
Step 1: alpha-D-Glucose => alpha-D-Glucose 6-phosphate. ATP + alpha-D-Glucose <=> ADP + alpha-D-Glucose 6-phosphate (R01786, EC 2.7.1.2). Catalysed by glucokinase: DBT50_008710.
Step 2: alpha-D-Glucose 6-phosphate <=> D-Fructose 6-phosphate. Reaction R13199 (DBT50_009580), as in step 9 of reaction sequence 1.
Step 3: D-Fructose 6-phosphate => D-Fructose 1,6-bisphosphate. ATP + D-Fructose 6-phosphate <=> ADP + D-Fructose 1,6-bisphosphate (R00756, EC 2.7.1.11). Catalysed by 6-phosphofructokinase 1: pfkA (DBT50_009405).
Step 4: D-Fructose 1,6-bisphosphate <=> Glycerone phosphate + D-Glyceraldehyde 3-phosphate (R01068, EC 4.1.2.13). Catalysed by fructose-bisphosphate aldolase, class II: DBT50_006900.
Step 5: Glycerone phosphate <=> D-Glyceraldehyde 3-phosphate. D-Glyceraldehyde 3-phosphate <=> Glycerone phosphate (R01015, EC 5.3.1.1). Catalysed by triosephosphate isomerase (TIM): tpiA (DBT50_009770).
Step 6: D-Glyceraldehyde 3-phosphate <=> 3-Phospho-D-glyceroyl phosphate. D-Glyceraldehyde 3-phosphate + Orthophosphate + NAD+ <=> 3-Phospho-D-glyceroyl phosphate + NADH + H+ (R01061, EC 1.2.1.12). Catalysed by glyceraldehyde 3-phosphate dehydrogenase (phosphorylating): gap (DBT50_009760).
Step 7: 3-Phospho-D-glyceroyl phosphate <=> 3-Phospho-D-glycerate. ATP + 3-Phospho-D-glycerate <=> ADP + 3-Phospho-D-glyceroyl phosphate (R01512, EC 2.7.2.3). Catalysed by phosphoglycerate kinase: DBT50_009765.
Step 8: 3-Phospho-D-glycerate <=> 2-Phospho-D-glycerate. 2-Phospho-D-glycerate <=> 3-Phospho-D-glycerate (R01518, EC 5.4.2.11). Catalysed by 2,3-bisphosphoglycerate-dependent phosphoglycerate mutase: DBT50_005585, gpmA (DBT50_005590).
Step 9: 2-Phospho-D-glycerate <=> Phosphoenolpyruvate. 2-Phospho-D-glycerate <=> Phosphoenolpyruvate + H2O (R00658, EC 4.2.1.11). Catalysed by enolase 1/2/3: eno (DBT50_009775).
Step 10: Phosphoenolpyruvate => Pyruvate. ATP + Pyruvate <=> ADP + Phosphoenolpyruvate (R00200, EC 2.7.1.40). Catalysed by pyruvate kinase: pyk (DBT50_009410).

## Reaction sequence 3
Step 1: L-Serine => O-Acetyl-L-serine. L-Serine + Acetyl-CoA <=> O-Acetyl-L-serine + CoA (R00586, EC 2.3.1.30). Catalysed by serine O-acetyltransferase: epsC (DBT50_005385).
Step 2: O-Acetyl-L-serine + Hydrogen sulfide => L-Cysteine. O-Acetyl-L-serine + Hydrogen sulfide <=> L-Cysteine + Acetate (R00897, EC 2.5.1.47). Catalysed by cysteine synthase: DBT50_0000720.

## Reaction sequence 4
Step 1: Acetyl-CoA <=> Acetyl phosphate. Acetyl-CoA + Orthophosphate <=> CoA + Acetyl phosphate (R00230, EC 2.3.1.8). Catalysed by phosphate acetyltransferase: pta (DBT50_005800).
Step 2: Acetyl phosphate <=> Acetate. ATP + Acetate <=> ADP + Acetyl phosphate (R00315, EC 2.7.2.1). Catalysed by acetate kinase: DBT50_004585.

## Reaction sequence 5 (genes listed for only part of it)
Step 1: D-Gluconic acid => 2-Dehydro-3-deoxy-D-gluconate. Reaction R01538. No gene is listed for this step.
Step 2: 2-Dehydro-3-deoxy-D-gluconate => 2-Dehydro-3-deoxy-6-phospho-D-gluconate. ATP + 2-Dehydro-3-deoxy-D-gluconate <=> ADP + 2-Dehydro-3-deoxy-6-phospho-D-gluconate (R01541, EC 2.7.1.45). Catalysed by 2-dehydro-3-deoxygluconokinase: DBT50_0001230.
Step 3: 2-Dehydro-3-deoxy-6-phospho-D-gluconate <=> D-Glyceraldehyde 3-phosphate + Pyruvate (R05605, EC 4.1.2.14). Catalysed by 2-dehydro-3-deoxyphosphogluconate aldolase / (4S)-4-hydroxy-2-oxoglutarate aldolase: eda (DBT50_007230).
Step 4: D-Glyceraldehyde 3-phosphate <=> 3-Phospho-D-glyceroyl phosphate. Reaction R01061 (gap), as in step 6 of reaction sequence 2.
Step 5: 3-Phospho-D-glyceroyl phosphate <=> 3-Phospho-D-glycerate. Reaction R01512 (DBT50_009765), as in step 7 of reaction sequence 2.

## Reaction sequence 6 (genes listed for only part of it)
Step 1: 3-Phospho-D-glycerate => 3-Phosphonooxypyruvate. 3-Phospho-D-glycerate + NAD+ <=> 3-Phosphonooxypyruvate + NADH + H+ (R01513, EC 1.1.1.95). Catalysed by D-3-phosphoglycerate dehydrogenase / 2-oxoglutarate reductase: DBT50_009805.
Step 2: 3-Phosphonooxypyruvate => O-Phospho-L-serine. O-Phospho-L-serine + 2-Oxoglutarate <=> 3-Phosphonooxypyruvate + L-Glutamate (R04173, EC 2.6.1.52). Catalysed by phosphoserine aminotransferase: serC (DBT50_009800).
Step 3: O-Phospho-L-serine => L-Serine. Reaction R00582. No gene is listed for this step.

## Reaction sequence 7 (genes listed for only part of it)
Step 1: Phosphoenolpyruvate => Oxaloacetate. Orthophosphate + Oxaloacetate <=> H2O + Phosphoenolpyruvate + CO2 (R00345, EC 4.1.1.31). Catalysed by phosphoenolpyruvate carboxylase: ppc (DBT50_0002480).
Step 2: Oxaloacetate <=> (S)-Malate. Reaction R00343. No gene is listed for this step.
Step 3: (S)-Malate <=> Pyruvate + CO2. Reaction R00216. No gene is listed for this step.
Step 4: Pyruvate => Phosphoenolpyruvate. ATP + Pyruvate + Orthophosphate <=> AMP + Phosphoenolpyruvate + Diphosphate (R00206, EC 2.7.9.1). Catalysed by pyruvate, orthophosphate dikinase: ppdK (DBT50_006450).

## Further reactions
- Acetyl-CoA => Malonyl-CoA. ATP + Acetyl-CoA + HCO3- <=> ADP + Orthophosphate + Malonyl-CoA (R00742, EC 6.4.1.2). Catalysed by acetyl-CoA carboxylase, biotin carboxylase subunit: accC (DBT50_004430); acetyl-CoA carboxylase carboxyl transferase subunit alpha: accA (DBT50_004420); acetyl-CoA carboxylase carboxyl transferase subunit beta: accD (DBT50_004425); acetyl-CoA carboxylase biotin carboxyl carrier protein: accB (DBT50_004440).
- Crotonoyl-CoA <=> (S)-3-Hydroxybutanoyl-CoA. (S)-3-Hydroxybutanoyl-CoA <=> Crotonoyl-CoA + H2O (R03026, EC 4.2.1.150). Catalysed by short-chain-enoyl-CoA hydratase: DBT50_003620.
- Acetoacetyl-CoA <=> Acetyl-CoA. 2 Acetyl-CoA <=> CoA + Acetoacetyl-CoA (R00238, EC 2.3.1.9). Catalysed by acetyl-CoA C-acetyltransferase: DBT50_003645.
- D-Erythrose 4-phosphate + Glycerone phosphate => Sedoheptulose 1,7-bisphosphate. Sedoheptulose 1,7-bisphosphate <=> Glycerone phosphate + D-Erythrose 4-phosphate (R01829, EC 4.1.2.13). Catalysed by fructose-bisphosphate aldolase, class II: DBT50_006900.
- Pyruvate => Oxaloacetate. ATP + Pyruvate + HCO3- <=> ADP + Orthophosphate + Oxaloacetate (R00344, EC 6.4.1.1). Catalysed by pyruvate carboxylase: DBT50_008330.
- Glycine => L-Serine. 5,10-Methylenetetrahydrofolate + Glycine + H2O <=> Tetrahydrofolate + L-Serine (R00945, EC 2.1.2.1). Catalysed by glycine hydroxymethyltransferase: glyA (DBT50_003060).
- Glycine => Ammonia. Glycine + Tetrahydrofolate + NAD+ <=> 5,10-Methylenetetrahydrofolate + Ammonia + CO2 + NADH + H+ (R01221, EC 1.4.1.27). Catalysed by dihydrolipoyl dehydrogenase: lpdA (DBT50_0002770), lpdA (DBT50_008270); glycine cleavage system H protein: DBT50_004810.
- Formate + Tetrahydrofolate => 10-Formyltetrahydrofolate. Tetrahydrofolate + Formate + ATP <=> ADP + Orthophosphate + 10-Formyltetrahydrofolate (R00943, EC 6.3.4.3). Catalysed by formate--tetrahydrofolate ligase: DBT50_003835.
- 10-Formyltetrahydrofolate => 5,10-Methenyltetrahydrofolate. 5,10-Methenyltetrahydrofolate + H2O <=> 10-Formyltetrahydrofolate + H+ (R01655, EC 3.5.4.9). Catalysed by methylenetetrahydrofolate dehydrogenase (NADP+) / methenyltetrahydrofolate cyclohydrolase: DBT50_005085.
- 5,10-Methenyltetrahydrofolate => 5,10-Methylenetetrahydrofolate. 5,10-Methylenetetrahydrofolate + NADP+ <=> 5,10-Methenyltetrahydrofolate + NADPH (R01220, EC 1.5.1.5). Catalysed by methylenetetrahydrofolate dehydrogenase (NADP+) / methenyltetrahydrofolate cyclohydrolase: DBT50_005085.
- 5,10-Methylenetetrahydrofolate => 5-Methyltetrahydrofolate. 5-Methyltetrahydrofolate + NAD+ <=> 5,10-Methylenetetrahydrofolate + NADH + H+ (R07168, EC 1.5.1.54). Catalysed by methylenetetrahydrofolate reductase (NADH): metF (DBT50_007450).
- Dihydrolipoylprotein => Lipoylprotein. Dihydrolipoylprotein + NAD+ <=> Lipoylprotein + NADH + H+ (R03815, EC 1.8.1.4). Catalysed by dihydrolipoyl dehydrogenase: lpdA.
- D-Ribose 5-phosphate <=> 5-Phospho-alpha-D-ribose 1-diphosphate. ATP + D-Ribose 5-phosphate <=> AMP + 5-Phospho-alpha-D-ribose 1-diphosphate (R01049, EC 2.7.6.1). Catalysed by ribose-phosphate pyrophosphokinase: DBT50_0000785.
- Pyruvate => Acetyl-CoA. Pyruvate + CoA + NAD+ <=> Acetyl-CoA + CO2 + NADH + H+ (R00209, EC 1.2.1.104). Catalysed by pyruvate dehydrogenase E1 component subunit alpha: pdhA (DBT50_008255); pyruvate dehydrogenase E1 component subunit beta: DBT50_008260; dihydrolipoyl dehydrogenase: lpdA; pyruvate dehydrogenase E2 component (dihydrolipoyllysine-residue acetyltransferase): DBT50_008265.
- (S)-3-Hydroxybutanoyl-CoA <=> Acetoacetyl-CoA. (S)-3-Hydroxybutanoyl-CoA + NADP+ <=> Acetoacetyl-CoA + NADPH + H+ (R01976, EC 1.1.1.157). Catalysed by 3-hydroxybutyryl-CoA dehydrogenase: DBT50_0002730.
- 2-Oxoglutarate => Succinyl-CoA. 2-Oxoglutarate + CoA + NAD+ <=> Succinyl-CoA + CO2 + NADH + H+ (R08549, EC 1.2.1.105). Catalysed by dihydrolipoyl dehydrogenase: lpdA.
- alpha-D-Glucose 6-phosphate <=> beta-D-Fructose 6-phosphate (R02740, EC 5.3.1.9). Catalysed by glucose-6-phosphate isomerase: DBT50_009580.
- Ammonia => Carbamoyl phosphate. ATP + Ammonia + HCO3- <=> ADP + Carbamoyl phosphate + H2O (R00150, EC 2.7.2.2). Catalysed by carbamate kinase: arcC (DBT50_007445).

The pathway described above: Carbon metabolism - Aerococcus tenax
KEGG pathway atj01200
Class: Pathway map

Carbon metabolism is the most basic aspect of life. This map presents an overall view of central carbon metabolism, where the number of carbons is shown for each compound denoted by a circle, excluding a cofactor (CoA, CoM, THF, or THMPT) that is replaced by an asterisk. The map contains carbon utilization pathways of glycolysis (map00010), pentose phosphate pathway (map00030), and citrate cycle (map00020), and six known carbon fixation pathways (map00710 and map00720) as well as some pathways of methane metabolism (map00680). The six carbon fixation pathways are: (1) reductive pentose phosphate cycle (Calvin cycle) in plants and cyanobacteria that perform oxygenic photosynthesis, (2) reductive citrate cycle in photosynthetic green sulfur bacteria and some chemolithoautotrophs, (3) 3-hydroxypropionate bi-cycle in photosynthetic green nonsulfur bacteria, two variants of 4-hydroxybutyrate pathways in Crenarchaeota called (4) hydroxypropionate-hydroxybutyrate cycle and (5) dicarboxylate-hydroxybutyrate cycle, and (6) reductive acetyl-CoA pathway in methanogenic bacteria.

## Modules complete in this genome
- Cysteine biosynthesis, serine => cysteine (M00021)
- Glycolysis, core module involving three-carbon compounds (M00002)
- Pentose phosphate pathway (Pentose phosphate cycle) (M00004)
- PRPP biosynthesis, ribose-5P => PRPP (M00005)
- Pentose phosphate pathway, oxidative phase, glucose-6P => ribulose-5P (M00006)
- Glycolysis (Embden-Meyerhof pathway), glucose => pyruvate (M00001)
- Pentose phosphate pathway, non-oxidative phase, fructose-6P => ribose-5P (M00007)
- Phosphate acetyltransferase-acetate kinase pathway, acetyl-CoA => acetate (M00579)
- Pyruvate oxidation, pyruvate => acetyl-CoA (M00307)
